A KEGG organism pathway
Organism: Alicyclobacillus mengziensis (Prokaryotes > Bacteria > Bacilli > Alicyclobacillus)
Derived from the reference map by orthology, which does not show that the pathway is active here.

Reaction sequence 1:
1. Pyruvate => (S)-2-Acetolactate. (S)-2-Acetolactate + CO2 <=> 2 Pyruvate (R00226, EC 2.2.1.6). Catalysed by acetolactate synthase I/II/III large subunit: ilvB (JZ786_05990), JZ786_10550, JZ786_11160, JZ786_13640, JZ786_19140; acetolactate synthase I/III small subunit: ilvN (JZ786_05995).
2. (S)-2-Acetolactate <=> 3-Hydroxy-3-methyl-2-oxobutanoic acid (R05071, EC 1.1.1.86). Catalysed by ketol-acid reductoisomerase: ilvC (JZ786_06000).
3. 3-Hydroxy-3-methyl-2-oxobutanoic acid => (R)-2,3-Dihydroxy-3-methylbutanoate. (R)-2,3-Dihydroxy-3-methylbutanoate + NADP+ <=> 3-Hydroxy-3-methyl-2-oxobutanoic acid + NADPH + H+ (R04440, EC 1.1.1.86). Catalysed by ketol-acid reductoisomerase: ilvC.
- Alternative to steps 2-3: (S)-2-Acetolactate => (R)-2,3-Dihydroxy-3-methylbutanoate. (R)-2,3-Dihydroxy-3-methylbutanoate + NADP+ <=> (S)-2-Acetolactate + NADPH + H+ (R04439, EC 1.1.1.86). Catalysed by ketol-acid reductoisomerase: ilvC.
4. (R)-2,3-Dihydroxy-3-methylbutanoate => 3-Methyl-2-oxobutanoic acid. (R)-2,3-Dihydroxy-3-methylbutanoate <=> 3-Methyl-2-oxobutanoic acid + H2O (R04441, EC 4.2.1.9). Catalysed by dihydroxy-acid dehydratase: ilvD (JZ786_05985).
5. 3-Methyl-2-oxobutanoic acid <=> L-Valine. L-Valine + 2-Oxoglutarate <=> 3-Methyl-2-oxobutanoic acid + L-Glutamate (R01214, EC 2.6.1.42). Catalysed by branched-chain amino acid aminotransferase: ilvE (JZ786_05980), JZ786_21045.
6. New starting compound: 2-Oxobutanoate => (S)-2-Aceto-2-hydroxybutanoate. Pyruvate + 2-Oxobutanoate <=> (S)-2-Aceto-2-hydroxybutanoate + CO2 (R08648, EC 2.2.1.6). Catalysed by acetolactate synthase I/II/III large subunit: ilvB, JZ786_10550, JZ786_11160, JZ786_13640, JZ786_19140; acetolactate synthase I/III small subunit: ilvN.
7. (S)-2-Aceto-2-hydroxybutanoate <=> (R)-3-Hydroxy-3-methyl-2-oxopentanoate (R05069, EC 1.1.1.86). Catalysed by ketol-acid reductoisomerase: ilvC.
8. (R)-3-Hydroxy-3-methyl-2-oxopentanoate => (R)-2,3-Dihydroxy-3-methylpentanoate. (R)-2,3-Dihydroxy-3-methylpentanoate + NADP+ <=> (R)-3-Hydroxy-3-methyl-2-oxopentanoate + NADPH + H+ (R05068, EC 1.1.1.86). Catalysed by ketol-acid reductoisomerase: ilvC.
9. (R)-2,3-Dihydroxy-3-methylpentanoate => (S)-3-Methyl-2-oxopentanoic acid. (R)-2,3-Dihydroxy-3-methylpentanoate <=> (S)-3-Methyl-2-oxopentanoic acid + H2O (R05070, EC 4.2.1.9). Catalysed by dihydroxy-acid dehydratase: ilvD.
10. (S)-3-Methyl-2-oxopentanoic acid <=> L-Isoleucine. L-Isoleucine + 2-Oxoglutarate <=> (S)-3-Methyl-2-oxopentanoic acid + L-Glutamate (R02199, EC 2.6.1.42). Catalysed by branched-chain amino acid aminotransferase: ilvE, JZ786_21045.

Reaction sequence 2:
1. Oxaloacetate + Acetyl-CoA => Citrate. Citrate + CoA <=> Acetyl-CoA + H2O + Oxaloacetate (R00351, EC 2.3.3.1, 2.3.3.5). Catalysed by citrate synthase: JZ786_17590, JZ786_18090.
2. Citrate => Isocitrate. Citrate <=> cis-Aconitate + H2O (R01325, EC 4.2.1.3). Catalysed by aconitate hydratase: acnA (JZ786_08715), acnA (JZ786_19715). Then: Isocitrate <=> cis-Aconitate + H2O (R01900, EC 4.2.1.3). Catalysed by aconitate hydratase: acnA. Alternatively: Citrate <=> Isocitrate (R01324, EC 4.2.1.3). Catalysed by aconitate hydratase: acnA.
3. Isocitrate => 2-Oxoglutarate. Isocitrate + NADP+ <=> Oxalosuccinate + NADPH + H+ (R01899, EC 1.1.1.42). Catalysed by isocitrate dehydrogenase: icd (JZ786_20360). Then: Oxalosuccinate <=> 2-Oxoglutarate + CO2 (R00268, EC 1.1.1.42). Catalysed by isocitrate dehydrogenase: icd. Alternatively: Isocitrate + NADP+ <=> 2-Oxoglutarate + CO2 + NADPH + H+ (R00267, EC 1.1.1.42). Catalysed by isocitrate dehydrogenase: icd. Alternatively: Isocitrate + NAD+ <=> 2-Oxoglutarate + CO2 + NADH + H+ (R00709, EC 1.1.1.41). Catalysed by isocitrate dehydrogenase (NAD+): JZ786_04245.

Reaction sequence 3:
1. 3-Methyl-2-oxobutanoic acid + Acetyl-CoA => alpha-Isopropylmalate. alpha-Isopropylmalate + CoA <=> Acetyl-CoA + 3-Methyl-2-oxobutanoic acid + H2O (R01213, EC 2.3.3.13). Catalysed by 2-isopropylmalate synthase: JZ786_06005.
2. alpha-Isopropylmalate => (2R,3S)-3-Isopropylmalate. alpha-Isopropylmalate <=> 2-Isopropylmaleate + H2O (R03968, EC 4.2.1.33). Catalysed by 3-isopropylmalate/(R)-2-methylmalate dehydratase large subunit: leuC (JZ786_06015); 3-isopropylmalate/(R)-2-methylmalate dehydratase small subunit: leuD (JZ786_06020). Then: (2R,3S)-3-Isopropylmalate <=> 2-Isopropylmaleate + H2O (R04001, EC 4.2.1.33). Catalysed by 3-isopropylmalate/(R)-2-methylmalate dehydratase large subunit: leuC; 3-isopropylmalate/(R)-2-methylmalate dehydratase small subunit: leuD.
3. (2R,3S)-3-Isopropylmalate => 4-Methyl-2-oxopentanoate. (2R,3S)-3-Isopropylmalate + NAD+ <=> (2S)-2-Isopropyl-3-oxosuccinate + NADH + H+ (R04426, EC 1.1.1.85). Catalysed by 3-isopropylmalate dehydrogenase: leuB (JZ786_06010). Then: 4-Methyl-2-oxopentanoate + CO2 <=> (2S)-2-Isopropyl-3-oxosuccinate (R01652). Non-enzymatic.

Reaction sequence 4:
1. L-Aspartate => 4-Phospho-L-aspartate. ATP + L-Aspartate <=> ADP + 4-Phospho-L-aspartate (R00480, EC 2.7.2.4). Catalysed by aspartate kinase: JZ786_01680, JZ786_02060, JZ786_11340, dapG (JZ786_12395), dapG (JZ786_22865).
2. 4-Phospho-L-aspartate => L-Aspartate 4-semialdehyde. L-Aspartate 4-semialdehyde + Orthophosphate + NADP+ <=> 4-Phospho-L-aspartate + NADPH + H+ (R02291, EC 1.2.1.11). Catalysed by aspartate-semialdehyde dehydrogenase: JZ786_12390.
3. L-Aspartate 4-semialdehyde => L-2,4-Diaminobutanoate. L-Glutamate + L-Aspartate 4-semialdehyde <=> 2-Oxoglutarate + L-2,4-Diaminobutanoate (R06977, EC 2.6.1.76). Catalysed by diaminobutyrate-2-oxoglutarate transaminase: ectB (JZ786_02045).
4. L-2,4-Diaminobutanoate => N(gamma)-Acetyldiaminobutyrate. L-2,4-Diaminobutanoate + Acetyl-CoA <=> N(gamma)-Acetyldiaminobutyrate + CoA (R06978, EC 2.3.1.178). Catalysed by L-2,4-diaminobutyric acid acetyltransferase: ectA (JZ786_02040).
5. N(gamma)-Acetyldiaminobutyrate => Ectoine. N(gamma)-Acetyldiaminobutyrate <=> H2O + Ectoine (R06979, EC 4.2.1.108). Catalysed by L-ectoine synthase: JZ786_02050.

Reaction sequence 5 (genes listed for only part of it):
1. L-Glutamate => N-Acetyl-L-glutamate. Acetyl-CoA + L-Glutamate <=> CoA + N-Acetyl-L-glutamate (R00259, EC 2.3.1.1). Catalysed by amino-acid N-acetyltransferase: JZ786_11310.
2. N-Acetyl-L-glutamate => N-Acetyl-L-glutamate 5-phosphate. ATP + N-Acetyl-L-glutamate <=> ADP + N-Acetyl-L-glutamate 5-phosphate (R02649, EC 2.7.2.8). Catalysed by acetylglutamate kinase: argB (JZ786_11300).
3. N-Acetyl-L-glutamate 5-phosphate => N-Acetyl-L-glutamate 5-semialdehyde. N-Acetyl-L-glutamate 5-semialdehyde + Orthophosphate + NADP+ <=> N-Acetyl-L-glutamate 5-phosphate + NADPH + H+ (R03443, EC 1.2.1.38). Catalysed by N-acetyl-gamma-glutamyl-phosphate reductase: JZ786_11295.
4. N-Acetyl-L-glutamate 5-semialdehyde => N-Acetylornithine. N-Acetylornithine + 2-Oxoglutarate <=> N-Acetyl-L-glutamate 5-semialdehyde + L-Glutamate (R02283, EC 2.6.1.11). Catalysed by acetylornithine/N-succinyldiaminopimelate aminotransferase: JZ786_11305.
5. N-Acetylornithine => L-Ornithine. Reaction R00669 or R02282. No gene is listed for this step.

Reaction sequence 6 (genes listed for only part of it):
1. Pyruvate => (R)-2-Methylmalate. Reaction R07399. No gene is listed for this step.
2. (R)-2-Methylmalate => 2-Methylmaleate. (R)-2-Methylmalate <=> 2-Methylmaleate + H2O (R03896, EC 4.2.1.35). Catalysed by 3-isopropylmalate/(R)-2-methylmalate dehydratase large subunit: leuC; 3-isopropylmalate/(R)-2-methylmalate dehydratase small subunit: leuD.
3. 2-Methylmaleate => D-erythro-3-Methylmalate. 2-Methylmaleate + H2O <=> D-erythro-3-Methylmalate (R03898, EC 4.2.1.35). Catalysed by 3-isopropylmalate/(R)-2-methylmalate dehydratase large subunit: leuC; 3-isopropylmalate/(R)-2-methylmalate dehydratase small subunit: leuD.
4. D-erythro-3-Methylmalate => 2-Oxobutanoate. 2-Oxobutanoate + CO2 + NADH + H+ <=> D-erythro-3-Methylmalate + NAD+ (R00994, EC 1.1.1.85). Catalysed by 3-isopropylmalate dehydrogenase: leuB.

Further reactions:
- Links 2-Oxoglutarate + L-Phenylalanine and L-Glutamate + Phenylpyruvate. L-Phenylalanine + 2-Oxoglutarate <=> Phenylpyruvate + L-Glutamate (R00694, EC 2.6.1.1). Catalysed by aspartate aminotransferase: JZ786_00875.
- Links 2-Oxoglutarate + L-Tyrosine and L-Glutamate + 3-(4-Hydroxyphenyl)pyruvate. L-Tyrosine + 2-Oxoglutarate <=> 3-(4-Hydroxyphenyl)pyruvate + L-Glutamate (R00734, EC 2.6.1.1). Catalysed by aspartate aminotransferase: JZ786_00875.
- 2-Oxoglutarate => Succinyl-CoA. 2 Reduced ferredoxin + Succinyl-CoA + CO2 + 2 H+ <=> 2 Oxidized ferredoxin + 2-Oxoglutarate + CoA (R01197, EC 1.2.7.11, 1.2.7.3). Catalysed by 2-oxoglutarate/2-oxoacid ferredoxin oxidoreductase subunit alpha: JZ786_01890, JZ786_04710, JZ786_09725; 2-oxoglutarate/2-oxoacid ferredoxin oxidoreductase subunit beta: JZ786_01895, JZ786_04715, JZ786_09720; 2-oxoglutarate ferredoxin oxidoreductase subunit delta: JZ786_01885; 2-oxoglutarate ferredoxin oxidoreductase subunit gamma: JZ786_01900.
- 2-Oxoglutarate => Succinyl-CoA. 2-Oxoglutarate + CoA + NAD+ <=> Succinyl-CoA + CO2 + NADH + H+ (R08549, EC 1.2.1.105). Catalysed by 2-oxoglutarate dehydrogenase E1 component: JZ786_14520; dihydrolipoyl dehydrogenase: lpdA (JZ786_04270), lpdA (JZ786_14755); 2-oxoglutarate dehydrogenase E2 component (dihydrolipoamide succinyltransferase): odhB (JZ786_14515).
- 2-Oxoadipate => Glutaryl-CoA. 2-Oxoadipate + CoA + NAD+ <=> Glutaryl-CoA + CO2 + NADH + H+ (R01933, EC 1.2.1.-). Catalysed by dihydrolipoyl dehydrogenase: lpdA; 2-oxoglutarate dehydrogenase E2 component (dihydrolipoamide succinyltransferase): odhB.
- 2-Oxoadipate <=> L-2-Aminoadipate. L-2-Aminoadipate + 2-Oxoglutarate <=> 2-Oxoadipate + L-Glutamate (R01939, EC 2.6.1.39). Catalysed by 2-aminoadipate transaminase: JZ786_18960.
- Pyruvate => Acetyl-CoA. Pyruvate + CoA + NAD+ <=> Acetyl-CoA + CO2 + NADH + H+ (R00209, EC 1.2.1.104). Catalysed by pyruvate dehydrogenase E1 component subunit alpha: pdhA (JZ786_04285), pdhA (JZ786_20645), pdhA (JZ786_22710); pyruvate dehydrogenase E1 component subunit beta: JZ786_04280, JZ786_20640, JZ786_22705; dihydrolipoyl dehydrogenase: lpdA; pyruvate dehydrogenase E2 component (dihydrolipoyllysine-residue acetyltransferase): JZ786_04275, JZ786_20635, JZ786_22255, JZ786_22700.
- Pyruvate => Acetyl-CoA. 2 Reduced ferredoxin + Acetyl-CoA + CO2 + 2 H+ <=> 2 Oxidized ferredoxin + Pyruvate + CoA (R01196, EC 1.2.7.1, 1.2.7.11). Catalysed by pyruvate ferredoxin oxidoreductase alpha subunit: JZ786_11145; pyruvate ferredoxin oxidoreductase gamma subunit: JZ786_11140; 2-oxoglutarate/2-oxoacid ferredoxin oxidoreductase subunit alpha: JZ786_01890, JZ786_04710, JZ786_09725; 2-oxoglutarate/2-oxoacid ferredoxin oxidoreductase subunit beta: JZ786_01895, JZ786_04715, JZ786_09720.
- 3-Methyl-2-oxobutanoic acid => 2-Methylpropanoyl-CoA. 3-Methyl-2-oxobutanoic acid + CoA + NAD+ <=> 2-Methylpropanoyl-CoA + CO2 + NADH + H+ (R01210, EC 1.2.1.25). Catalysed by 2-oxoisovalerate dehydrogenase E1 component subunit alpha: JZ786_14750; 2-oxoisovalerate dehydrogenase E1 component subunit beta: JZ786_14745; dihydrolipoyl dehydrogenase: lpdA; 2-oxoisovalerate dehydrogenase E2 component (dihydrolipoyl transacylase): JZ786_14740.
- 2-Oxobutanoate => Propanoyl-CoA. 2 Oxidized ferredoxin + 2-Oxobutanoate + CoA <=> 2 Reduced ferredoxin + Propanoyl-CoA + CO2 + 2 H+ (R01199, EC 1.2.7.1). Catalysed by pyruvate ferredoxin oxidoreductase alpha subunit: JZ786_11145; pyruvate ferredoxin oxidoreductase gamma subunit: JZ786_11140.
- 2-Oxobutanoate <=> (S)-2-Aminobutanoate. (S)-2-Aminobutanoate + 2-Oxoglutarate <=> 2-Oxobutanoate + L-Glutamate (R10991, EC 2.6.1.42). Catalysed by branched-chain amino acid aminotransferase: ilvE, JZ786_21045.
- (S)-3-Methyl-2-oxopentanoic acid => (S)-2-Methylbutanoyl-CoA. (S)-3-Methyl-2-oxopentanoic acid + CoA + NAD+ <=> (S)-2-Methylbutanoyl-CoA + CO2 + NADH + H+ (R03171, EC 1.2.1.25). Catalysed by 2-oxoisovalerate dehydrogenase E1 component subunit alpha: JZ786_14750; 2-oxoisovalerate dehydrogenase E1 component subunit beta: JZ786_14745; dihydrolipoyl dehydrogenase: lpdA; 2-oxoisovalerate dehydrogenase E2 component (dihydrolipoyl transacylase): JZ786_14740.
- Oxaloacetate <=> L-Aspartate. L-Aspartate + 2-Oxoglutarate <=> Oxaloacetate + L-Glutamate (R00355, EC 2.6.1.1). Catalysed by aspartate aminotransferase: JZ786_00875.
- alpha-Isopropylmalate => (2R,3S)-3-Isopropylmalate. (2R,3S)-3-Isopropylmalate <=> alpha-Isopropylmalate (R10170, EC 4.2.1.33). Catalysed by 3-isopropylmalate/(R)-2-methylmalate dehydratase large subunit: leuC; 3-isopropylmalate/(R)-2-methylmalate dehydratase small subunit: leuD.
- (2R,3S)-3-Isopropylmalate => 4-Methyl-2-oxopentanoate. (2R,3S)-3-Isopropylmalate + NAD+ <=> 4-Methyl-2-oxopentanoate + CO2 + NADH + H+ (R10052, EC 1.1.1.85). Catalysed by 3-isopropylmalate dehydrogenase: leuB.
- 4-Methyl-2-oxopentanoate <=> L-Leucine. L-Leucine + 2-Oxoglutarate <=> 4-Methyl-2-oxopentanoate + L-Glutamate (R01090, EC 2.6.1.42). Catalysed by branched-chain amino acid aminotransferase: ilvE, JZ786_21045.
- 4-Methyl-2-oxopentanoate => 3-Methylbutanoyl-CoA. 4-Methyl-2-oxopentanoate + CoA + NAD+ <=> 3-Methylbutanoyl-CoA + CO2 + NADH + H+ (R01651, EC 1.2.1.25). Catalysed by 2-oxoisovalerate dehydrogenase E1 component subunit alpha: JZ786_14750; 2-oxoisovalerate dehydrogenase E1 component subunit beta: JZ786_14745; dihydrolipoyl dehydrogenase: lpdA; 2-oxoisovalerate dehydrogenase E2 component (dihydrolipoyl transacylase): JZ786_14740.
- L-Alanine <=> Pyruvate. L-Alanine + Glyoxylate <=> Pyruvate + Glycine (R00369, EC 2.6.1.44, 2.6.1.-). Catalysed by alanine-glyoxylate transaminase / serine-glyoxylate transaminase / serine-pyruvate transaminase: JZ786_22205; 2-aminoadipate transaminase: JZ786_18960.
- 2-(2'-Methylthio)ethylmalic acid <=> 3-(2'-Methylthio)ethylmalic acid (R08620, EC 4.2.1.170). Catalysed by 3-isopropylmalate/(R)-2-methylmalate dehydratase large subunit: leuC.
- Links 2-Oxo-5-methylthiopentanoic acid and Homomethionine. 2-Oxo-5-methylthiopentanoic acid + L-Amino acid <=> Homomethionine + 2-Oxo acid (R08622, EC 2.6.1.-). Catalysed by branched-chain amino acid aminotransferase: ilvE, JZ786_21045.
- 2-(3'-Methylthio)propylmalic acid <=> 3-(3'-Methylthio)propylmalic acid (R08624, EC 4.2.1.170). Catalysed by 3-isopropylmalate/(R)-2-methylmalate dehydratase large subunit: leuC.
- Links 2-Oxo-6-methylthiohexanoic acid and Dihomomethionine. 2-Oxo-6-methylthiohexanoic acid + L-Amino acid <=> Dihomomethionine + 2-Oxo acid (R08626, EC 2.6.1.-). Catalysed by branched-chain amino acid aminotransferase: ilvE, JZ786_21045.
- 2-(4'-Methylthio)butylmalic acid <=> 3-(4'-Methylthio)butylmalic acid (R08628, EC 4.2.1.170). Catalysed by 3-isopropylmalate/(R)-2-methylmalate dehydratase large subunit: leuC.
- 2-(5'-Methylthio)pentylmalic acid <=> 3-(5'-Methylthio)pentylmalic acid (R08634, EC 4.2.1.170). Catalysed by 3-isopropylmalate/(R)-2-methylmalate dehydratase large subunit: leuC.
- 2-(6'-Methylthio)hexylmalic acid <=> 3-(6'-Methylthio)hexylmalic acid (R08641, EC 4.2.1.170). Catalysed by 3-isopropylmalate/(R)-2-methylmalate dehydratase large subunit: leuC.
- 2-(7'-Methylthio)heptylmalic acid <=> 3-(7'-Methylthio)heptylmalic acid (R08645, EC 4.2.1.170). Catalysed by 3-isopropylmalate/(R)-2-methylmalate dehydratase large subunit: leuC.

This pathway is 2-Oxocarboxylic acid metabolism - Alicyclobacillus mengziensis.
KEGG pathway afx01210
Class: Pathway map

2-Oxocarboxylic acids, also called 2-oxo acids and alpha-keto acids, are the most elementary set of metabolites that includes pyruvate (2-oxopropanoate), 2-oxobutanoate, oxaloacetate (2-oxosuccinate) and 2-oxoglutarate. This diagram illustrates the architecture of chain extension and modification reaction modules for 2-oxocarboxylic acids. The chain extension module RM001 is a tricarboxylic pathway where acetyl-CoA derived carbon is used to extend the chain length by one. The chain modification modules RM002 (including RM032) and RM033, together with a reductive amination step (RC00006 or RC00036), generate basic and branched-chain amino acids, respectively. The modification module RM030 is used in the biosynthesis of glucosinolates, a class of plant secondary metabolites, for conversion to oxime followed by addition of thio-glucose moiety. Furthermore, the chain extension from 2-oxoadipate to 2-oxosuberate is followed by coenzyme B biosynthesis in methonogenic archaea.

Modules complete in this genome:
- Valine/isoleucine biosynthesis, pyruvate => valine / 2-oxobutanoate => isoleucine (M00019)
- Ectoine biosynthesis, aspartate => ectoine (M00033)
- Citrate cycle, first carbon oxidation, oxaloacetate => 2-oxoglutarate (M00010)
- Citrate cycle, second carbon oxidation, 2-oxoglutarate => oxaloacetate (M00011)
- Leucine biosynthesis, 2-oxoisovalerate => 2-oxoisocaproate (M00432)
- Pyruvate oxidation, pyruvate => acetyl-CoA (M00307)

Related pathways:
- Citrate cycle (TCA cycle); Arginine biosynthesis; Alanine, aspartate and glutamate metabolism; Glycine, serine and threonine metabolism; Cysteine and methionine metabolism; Valine, leucine and isoleucine biosynthesis; Lysine biosynthesis; Lysine degradation; Pyruvate metabolism; Propanoate metabolism; Methane metabolism
